One subsystem of output_pathwaytools_HS (PaulineGHG/aucomana), a genome-scale metabolic model of an organism or community that the file does not name: 5 reactions and 5 genes.

reaction | equation | compartment | EC | gene rule | PMID
phosphoribosylamine--glycine ligase | glycine + 5-phospho-β-D-ribosylamine + ATP → H+ + ADP + phosphate + N1-(5-phospho-β-D-ribosyl)glycinamide | cytosol | - | EcHS_A4239 | -
phosphoribosylglycinamide formyltransferase 2 | N1-(5-phospho-β-D-ribosyl)glycinamide + formate + ATP → H+ + N2-formyl-N1-(5-phospho-β-D-ribosyl)glycinamide + ADP + phosphate | cytosol | - | EcHS_A1941 | -
phosphoribosylformylglycinamidine synthase | ATP + L-glutamine + N2-formyl-N1-(5-phospho-β-D-ribosyl)glycinamide + H2O → H+ + L-glutamate + ADP + phosphate + 2-(formamido)-N1-(5-phospho-β-D-ribosyl)acetamidine | cytosol | - | EcHS_A2710 | -
phosphoribosylformylglycinamidine cyclo-ligase | ATP + 2-(formamido)-N1-(5-phospho-β-D-ribosyl)acetamidine → H+ + ADP + phosphate + 5-amino-1-(5-phospho-β-D-ribosyl)imidazole | cytosol | - | EcHS_A2634 | -
amidophosphoribosyltransferase | 5-phospho-β-D-ribosylamine + L-glutamate + diphosphate ⇌ 5-phospho-α-D-ribose 1-diphosphate + L-glutamine + H2O | cytosol | - | EcHS_A2463 | -

Subsystem: superpathway of 5-aminoimidazole ribonucleotide biosynthesis